Cardiolipin Biosynthesis CL(16:0/22:6(4Z,7Z,10Z,13Z,16Z,19Z)/18:1(9Z)/18:1(11Z)) (SMP0092933, PW093954)

Organism: Rattus norvegicus
Category: Metabolic

Steps
1. NADH + Dihydroxyacetone phosphate + Hydrogen Ion => NAD + Glycerol 3-phosphate; catalyst: Glycerol-3-phosphate dehydrogenase [NAD(+)], cytoplasmic (Gpd1l)
2. Palmityl-CoA + Glycerol 3-phosphate => Coenzyme A + LPA(16:0/0:0); catalyst: Glycerol-3-phosphate acyltransferase 2, mitochondrial (Gpat2)
3. Docosahexaenoyl-CoA + LPA(16:0/0:0) => Coenzyme A + PA(16:0/22:6(4Z,7Z,10Z,13Z,16Z,19Z)); catalyst: 1-acylglycerol-3-phosphate O-acyltransferase 1
4. Transport: PA(16:0/22:6(4Z,7Z,10Z,13Z,16Z,19Z)) [Mitochondrial Outer Membrane] => PA(16:0/22:6(4Z,7Z,10Z,13Z,16Z,19Z)) [Mitochondrial Inner Membrane]
5. Cytidine triphosphate + PA(16:0/22:6(4Z,7Z,10Z,13Z,16Z,19Z)) => CDP-DG(16:0/22:6(4Z,7Z,10Z,13Z,16Z,19Z)) + Pyrophosphate; catalyst: Phosphatidate cytidylyltransferase (Cds2); EC 2.7.7.41
6. CDP-DG(16:0/22:6(4Z,7Z,10Z,13Z,16Z,19Z)) + Glycerol 3-phosphate => Cytidine monophosphate + PGP(16:0/22:6(4Z,7Z,10Z,13Z,16Z,19Z)); catalyst: CDP-diacylglycerol--glycerol-3-phosphate 3-phosphatidyltransferase (Pgs1); EC 2.7.8.5
7. Water + PGP(16:0/22:6(4Z,7Z,10Z,13Z,16Z,19Z)) => PG(16:0/22:6(4Z,7Z,10Z,13Z,16Z,19Z)) + Phosphate; catalyst: Phosphatidylglycerophosphatase and protein-tyrosine phosphatase 1 (Ptpmt1)
8. CDP-DG(18:1(9Z)/18:1(11Z)) + PG(16:0/22:6(4Z,7Z,10Z,13Z,16Z,19Z)) => Cytidine monophosphate + CL(16:0/22:6(4Z,7Z,10Z,13Z,16Z,19Z)/18:1(9Z)/18:1(11Z)); catalyst: Cardiolipin synthase (CMP-forming) (Crls1)

Linked pathways
Glycolysis via Dihydroxyacetone phosphate

Proteins
Phosphatidate cytidylyltransferase (Cds2, G3V8W2); Phosphatidylglycerophosphatase and protein-tyrosine phosphatase 1 (Ptpmt1, G3V7B6); CDP-diacylglycerol--glycerol-3-phosphate 3-phosphatidyltransferase (Pgs1, D4A5W8); Cardiolipin synthase (CMP-forming) (Crls1, Q5U2V5); Glycerol-3-phosphate dehydrogenase [NAD(+)] (Gpd1l, D3ZAP9); Glycerol-3-phosphate acyltransferase 2, mitochondrial (Gpat2, D3ZI76); 1-acylglycerol-3-phosphate O-acyltransferase 1

Metabolites
CDP-DG(16:0/22:6(4Z,7Z,10Z,13Z,16Z,19Z)); CDP-DG(18:1(9Z)/18:1(11Z)); CL(16:0/22:6(4Z,7Z,10Z,13Z,16Z,19Z)/18:1(9Z)/18:1(11Z)); Coenzyme A; Cytidine monophosphate; Cytidine triphosphate; Dihydroxyacetone phosphate; Docosahexaenoyl-CoA; Glycerol 3-phosphate; Hydrogen Ion; LPA(16:0/0:0); NAD; NADH; PA(16:0/22:6(4Z,7Z,10Z,13Z,16Z,19Z)); PG(16:0/22:6(4Z,7Z,10Z,13Z,16Z,19Z)); PGP(16:0/22:6(4Z,7Z,10Z,13Z,16Z,19Z)); Palmityl-CoA; Phosphate; Pyrophosphate; Water

Summary
Cardiolipin (CL) is an important component of the inner mitochondrial membrane where it constitutes about 20% of the total lipid composition. It is essential for the optimal function of numerous enzymes that are involved in mitochondrial energy metabolism (Wikipedia). Cardiolipin biosynthesis occurs mainly in the mitochondria, but there also exists an alternative synthesis route for CDP-diacylglycerol that takes place in the endoplasmic reticulum. This second route may supplement this pathway. All membrane-localized enzymes are coloured dark green in the image. First, dihydroxyacetone phosphate (or glycerone phosphate) from glycolysis is used by the cytosolic enzyme glycerol-3-phosphate dehydrogenase [NAD(+)] to synthesize sn-glycerol 3-phosphate. Second, the mitochondrial outer membrane enzyme glycerol-3-phosphate acyltransferase esterifies an acyl-group to the sn-1 position of sn-glycerol 3-phosphate to form 1-acyl-sn-glycerol 3-phosphate (lysophosphatidic acid or LPA). Third, the enzyme 1-acyl-sn-glycerol-3-phosphate acyltransferase converts LPA into phosphatidic acid (PA or 1,2-diacyl-sn-glycerol 3-phosphate) by esterifying an acyl-group to the sn-2 position of the glycerol backbone. PA is then transferred to the inner mitochondrial membrane to continue cardiolipin synthesis. Fourth, magnesium-dependent phosphatidate cytidylyltransferase catalyzes the conversion of PA into CDP-diacylglycerol. Fifth, CDP-diacylglycerol--glycerol-3-phosphate 3-phosphatidyltransferase synthesizes phosphatidylglycerophosphate (PGP). Sixth, phosphatidylglycerophosphatase and protein-tyrosine phosphatase dephosphorylates PGP to form phosphatidylglycerol (PG). Last, cardiolipin synthase catalyzes the synthesis of cardiolipin by transferring a phosphatidyl group from a second CDP-diacylglycerol to PG. It requires a divalent metal cation cofactor.